Amino sugar and nucleotide sugar metabolism in an organism or community that the file does not name
Subsystem of TBepi3207_SEED_model (celawson87/reverseEcology), a genome-scale metabolic model of an organism or community that the file does not name. It holds 4 reactions and 4 genes.
The model file names no subsystems; reactions are grouped by the subsystem or pathway that their identifiers have in BiGG, VMH, KEGG or MetaCyc, so a group may be only a fragment of its pathway.

1. Phosphoenolpyruvate:UDP-N-acetyl-D-glucosamine (rxn00461_c0), EC 2.5.1.7
   Phosphoenolpyruvate + UDP-N-acetylglucosamine <=> UDP-N-acetylglucosamine enolpyruvate + H+ + Phosphate  (cytosol_0)
   Genes: TBepi3207_CDS_718

2. UDP-N-acetylmuramate:NADP+ oxidoreductase (rxn02285_c0), EC 1.1.1.158
   UDP-MurNAc + NADP <=> UDP-N-acetylglucosamine enolpyruvate + H+ + NADPH  (cytosol_0)
   Genes: TBepi3207_CDS_656

3. UDP-N-acetyl-D-glucosamine 4-epimerase (rxn00295_c0), EC 5.1.3.7
   UDP-N-acetylglucosamine <=> UDP-N-acetyl-D-galactosamine  (cytosol_0)
   Genes: TBepi3207_CDS_1019

4. D-Glucosamine 1-phosphate 1,6-phosphomutase (rxn01485_c0), EC 5.4.2.2
   D-Glucosamine1-phosphate <=> D-Glucosamine phosphate  (cytosol_0)
   Genes: TBepi3207_CDS_347